One subsystem of AGORA2 Haemophilus parainfluenzae T3T1, a genome-scale metabolic model of Haemophilus parainfluenzae T3T1, version 2.01: 33 reactions and 18 genes.
Reactions are grouped by the subsystem they have in other AGORA2 strains.

- CMP + 2 H+ + Plasmenylethanolamine ⇌ 1-Alkenyl-2-acylglycerol + CDP-ethanolamine(1-) in the cytoplasm. R07384, encoded by g.3441.peg.815. MetaNetX MNXR17268.
- Ethanolamine → Acetaldehyde + Ammonium in the cytoplasm. Ethanolamine ammonia-lyase (EC 4.3.1.7), encoded by g.3441.peg.1618. Rhea 15316; KEGG R00749; MetaNetX MNXR97968.
- Acetyl-CoA + D-Glucosamine 1-phosphate → N-Acetyl-D-glucosamine 1-phosphate + CoA + H+ in the cytoplasm. glucosamine-1-phosphate N-acetyltransferase (EC 2.3.1.157), encoded by 862965.3.315_5_4.peg. MetaNetX MNXR2417.
- ATP + Ammonium + Undecaprenyl-diphospho-N-acetylmuramoyl-(N-acetylglucosamine)-L-alanyl-D-glutamyl-L-lysyl-D-alanyl-D-alanine → ADP + H+ + phosphate + Undecaprenyl-diphospho-N-acetylmuramoyl-(N-acetylglucosamine)-L-alanyl-D-glutaminyl-L-lysyl-D-alanyl-D-alanine in the cytoplasm. glutamine synthetase (uaaAgld) (EC 6.3.1.2), encoded by g.3441.peg.1585. MetaNetX MNXR83019.
- Glycerol 3-phosphate + fa6coa,Iso-C16:0 CoA Isohexadecanoyl-CoA ⇌ 1-hexadecanoyl-sn-glycerol 3-phosphate + CoA in the cytoplasm. Hexadecanoyl(palmitoyl)-glycerol-3-phosphate O-acyltransferase, encoded by g.3441.peg.1504 or (g.3441.peg.1489 and g.3441.peg.1631). MetaNetX MNXR80496.
- D-Glucosamine 1-phosphate ⇌ D-Glucosamine 6-phosphate in the cytoplasm. phosphoglucosamine mutase (EC 5.4.2.10), encoded by 862965.3.1707_3.peg or 862965.3.883_3.peg. MetaNetX MNXR4183.
- Glycerol 3-phosphate + Stearoyl-CoA (n-C18:0CoA) → 1-octadecanoyl-sn-glycerol 3-phosphate + CoA in the cytoplasm. Stearoyl-glycerol-3-phosphate O-acyltransferase, encoded by g.3441.peg.1504 or (g.3441.peg.1489 and g.3441.peg.1631). MetaNetX MNXR92341.
- Glycerol 3-phosphate + Tetradecanoyl-CoA (n-C14:0CoA) ⇌ 1-tetradecanoyl-sn-glycerol 3-phosphate + CoA in the cytoplasm. Tetradecanoyl-CoA(myristoyl)-glycerol-3-phosphate O-acyltransferase, encoded by g.3441.peg.1504 or (g.3441.peg.1489 and g.3441.peg.1631). MetaNetX MNXR28660.
- dTDP-4-dehydro-6-deoxy-alpha-D-glucose(2-) → dTDP-4-dehydro-6-deoxy-L-mannose(2-) in the cytoplasm. DTDP-4-Dehydrorhamnose 3, 5-Epimerase (EC 5.1.3.13), no gene assigned. MetaNetX MNXR74752.
- Myristoyllipoteichoic acid (n=24), linked, unsubstituted + 24 UDP-N-acetyl-alpha-D-glucosamine(2-) ⇌ 24 H+ + Myristoyllipoteichoic acid (n=24), linked, N-acetyl-D-glucosamine + 24 UDP in the cytoplasm. myristoyl-lipoteichoic acid synthesis (n=24), linked, N-acetylglucosamine substituted (EC 2.7.8.-), encoded by g.3441.peg.375. MetaNetX MNXR67455.
- Palmitoyllipoteichoic acid (n=24), linked, unsubstituted + 24 UDP-N-acetyl-alpha-D-glucosamine(2-) ⇌ 24 H+ + Palmitoyllipoteichoic acid (n=24), linked, N-acetyl-D-glucosamine + 24 UDP in the cytoplasm. palmitoyl-lipoteichoic acid synthesis (n=24), linked, N-acetylglucosamine substituted (EC 2.7.8.-), encoded by g.3441.peg.375. MetaNetX MNXR67454.
- Stearoyllipoteichoic acid (n=24), linked, unsubstituted + 24 UDP-N-acetyl-alpha-D-glucosamine(2-) ⇌ 24 H+ + Stearoyllipoteichoic acid (n=24), linked, N-acetyl-D-glucosamine + 24 UDP in the cytoplasm. stearoyl-lipoteichoic acid synthesis (n=24), linked, N-acetylglucosamine substituted (EC 2.7.8.-), encoded by g.3441.peg.375. MetaNetX MNXR67456.
- Anteisopentadecanoyllipoteichoic acid (n=24), linked, unsubstituted + 24 UDP-N-acetyl-alpha-D-glucosamine(2-) ⇌ Anteisopentadecanoyllipoteichoic acid (n=24), linked, N-acetyl-D-glucosamine + 24 H+ + 24 UDP in the cytoplasm. anteisopentadecanoyl-lipoteichoic acid synthesis (n=24), linked, N-acetylglucosamine substituted (EC 2.7.8.-), encoded by g.3441.peg.375. MetaNetX MNXR67461.
- Anteisoheptadecanoyllipoteichoic acid (n=24), linked, unsubstituted + 24 UDP-N-acetyl-alpha-D-glucosamine(2-) ⇌ Anteisoheptadecanoyllipoteichoic acid (n=24), linked, N-acetyl-D-glucosamine + 24 H+ + 24 UDP in the cytoplasm. anteisoheptadecanoyl-lipoteichoic acid synthesis (n=24), linked, N-acetylglucosamine substituted (EC 2.7.8.-), encoded by g.3441.peg.375. MetaNetX MNXR67458.
- Isotetradecanoyllipoteichoic acid (n=24), linked, unsubstituted + 24 UDP-N-acetyl-alpha-D-glucosamine(2-) ⇌ 24 H+ + Isotetradecanoyllipoteichoic acid (n=24), linked, N-acetyl-D-glucosamine + 24 UDP in the cytoplasm. isotetradecanoyl-lipoteichoic acid synthesis (n=24), linked, N-acetylglucosamine substituted (EC 2.7.8.-), encoded by g.3441.peg.375. MetaNetX MNXR67459.
- Isopentadecanoyllipoteichoic acid (n=24), linked, unsubstituted + 24 UDP-N-acetyl-alpha-D-glucosamine(2-) ⇌ 24 H+ + Isopentadecanoyllipoteichoic acid (n=24), linked, N-acetyl-D-glucosamine + 24 UDP in the cytoplasm. isopentadecanoyl-lipoteichoic acid synthesis (n=24), linked, N-acetylglucosamine substituted (EC 2.7.8.-), encoded by g.3441.peg.375. MetaNetX MNXR67460.
- Isohexadecanoyllipoteichoic acid (n=24), linked, unsubstituted + 24 UDP-N-acetyl-alpha-D-glucosamine(2-) ⇌ 24 H+ + Isohexadecanoyllipoteichoic acid (n=24), linked, N-acetyl-D-glucosamine + 24 UDP in the cytoplasm. isohexadecanoyl-lipoteichoic acid synthesis (n=24), linked, N-acetylglucosamine substituted (EC 2.7.8.-), encoded by g.3441.peg.375. MetaNetX MNXR67462.
- Isoheptadecanoyllipoteichoic acid (n=24), linked, unsubstituted + 24 UDP-N-acetyl-alpha-D-glucosamine(2-) ⇌ 24 H+ + Isoheptadecanoyllipoteichoic acid (n=24), linked, N-acetyl-D-glucosamine + 24 UDP in the cytoplasm. isoheptadecanoyl-lipoteichoic acid synthesis (n=24), linked, N-acetylglucosamine substituted (EC 2.7.8.-), encoded by g.3441.peg.375. MetaNetX MNXR67457.
- H+ + NADPH + UDP-N-acetyl-3-O-(1-carboxyvinyl)-D-glucosamine → NADP+ + UDP-N-acetylmuramate in the cytoplasm. UDP-N-acetylenolpyruvoylglucosamine reductase (EC 1.1.1.158), encoded by g.3441.peg.1305. MetaNetX MNXR55988.
- L-alanine + ATP + UDP-N-acetylmuramate → ADP + H+ + phosphate + UDP-N-acetylmuramoyl-L-alanine in the cytoplasm. UDP-N-acetylmuramoyl-L-alanine synthetase (EC 6.3.2.8), encoded by g.3441.peg.720. MetaNetX MNXR55986.
- ATP + D-Glutamate + UDP-N-acetylmuramoyl-L-alanine → ADP + H+ + phosphate + UDP-N-acetylmuramoyl-L-alanyl-D-glutamate in the cytoplasm. UDP-N-acetylmuramoyl-L-alanyl-D-glutamate synthetase (EC 6.3.2.9), encoded by g.3441.peg.62. MetaNetX MNXR5205.
- meso-2,6-Diaminoheptanedioate + ATP + UDP-N-acetylmuramoyl-L-alanyl-D-glutamate → ADP + H+ + phosphate + UDP-N-acetylmuramoyl-L-alanyl-D-gamma-glutamyl-meso-2,6-diaminopimelate in the cytoplasm. UDP-N-acetylmuramoyl-L-alanyl-D-glutamyl-meso-2,6-diaminopimelate synthetase (EC 6.3.2.13), encoded by g.3441.peg.708. MetaNetX MNXR5186.
- D-Alanyl-D-alanine + ATP + UDP-N-acetylmuramoyl-L-alanyl-D-gamma-glutamyl-meso-2,6-diaminopimelate → ADP + H+ + phosphate + UDP-N-acetylmuramoyl-L-alanyl-D-glutamyl-meso-2,6-diaminopimeloyl-D-alanyl-D-alanine in the cytoplasm. UDP-N-acetylmuramoyl-L-alanyl-D-glutamyl-meso-2,6-diaminopimeloyl-D-alanyl-D-alanine synthetase (EC 6.3.2.15), no gene assigned. MetaNetX MNXR5251.
- Undecaprenyl phosphate + UDP-N-acetylmuramoyl-L-alanyl-D-glutamyl-meso-2,6-diaminopimeloyl-D-alanyl-D-alanine → Undecaprenyl-diphospho-N-acetylmuramoyl-L-alanyl-D-glutamyl-meso-2,6-diaminopimeloyl-D-alanyl-D-alanine + UMP in the cytoplasm. phospho-N-acetylmuramoyl-pentapeptide-transferase (meso-2,6-diaminopimelate) (EC 2.7.8.13), encoded by g.3441.peg.815. MetaNetX MNXR4101.
- UDP-N-acetyl-alpha-D-glucosamine(2-) + Undecaprenyl-diphospho-N-acetylmuramoyl-L-alanyl-D-glutamyl-meso-2,6-diaminopimeloyl-D-alanyl-D-alanine → H+ + Undecaprenyl-diphospho-N-acetylmuramoyl-(N-acetylglucosamine)-L-ala-D-glu-meso-2,6-diaminopimeloyl-D-ala-D-ala + UDP in the cytoplasm. UDP-N-acetylglucosamine-N-acetylmuramyl-(pentapeptide)pyrophosphoryl-undecaprenol N-acetylglucosamine transferase (EC 2.4.1.227), encoded by g.3441.peg.866. MetaNetX MNXR55985.
- ATP + Ammonium + Undecaprenyl-diphospho-N-acetylmuramoyl-(N-acetylglucosamine)-L-ala-D-glu-meso-2,6-diaminopimeloyl-D-ala-D-ala → ADP + H+ + phosphate + Undecaprenyl-diphospho-N-acetylmuramoyl-(N-acetylglucosamine)-L-alanyl-D-glutaminyl-meso-2,6-diaminopimeloyl-D-alanyl-D-alanine in the cytoplasm. glutamine synthetase (uaagmda) (EC 6.3.1.2), encoded by g.3441.peg.1585. MetaNetX MNXR83021.
- Peptidoglycan polymer (n-1 subunits) + H+ + Undecaprenyl-diphospho-N-acetylmuramoyl-(N-acetylglucosamine)-L-ala-D-glu-meso-2,6-diaminopimeloyl-D-ala-D-ala → Peptidoglycan polymer (n subunits) + CO2 + Undecaprenyl diphosphate in the cytoplasm. Peptidoglycan subunit synthesis, encoded by g.3441.peg.751 or g.3441.peg.1159. MetaNetX MNXR67415.
- H2O + Undecaprenyl diphosphate → H+ + phosphate + Undecaprenyl phosphate in the cytoplasm. undecaprenyl-diphosphatase (EC 3.6.1.27), no gene assigned. MetaNetX MNXR55989.
- UDP-N-acetyl-alpha-D-glucosamine(2-) + Undecaprenyl phosphate → UMP + Undecaprenyl diphospho N-acetyl-glucosamine in the cytoplasm. UDP-N-acetylglucosamine:undecaprenylphosphate N-acetylglucosamine -1-phosphate transferase (EC 2.7.8.33), encoded by g.3441.peg.375. MetaNetX MNXR81467.
- UDP-N-acetylmuramoyl-L-alanyl-gamma-D-glutamyl-L-lysyl-D-alanyl-D-alanine + Undecaprenyl phosphate → Undecaprenyl-diphospho-N-acetylmuramoyl-L-alanyl-gamma-D-glutamyl-L-lysyl-D-alanyl-D-alanine + UMP in the cytoplasm. phospho-N-acetylmuramoyl-pentapeptide-transferase (gamma-glutamate) (EC 2.7.8.13), encoded by g.3441.peg.815. MetaNetX MNXR55822.
- Undecaprenyl-diphospho-N-acetylmuramoyl-L-alanyl-gamma-D-glutamyl-L-lysyl-D-alanyl-D-alanine + UDP-N-acetyl-alpha-D-glucosamine(2-) → H+ + Undecaprenyl-diphospho-N-acetylmuramoyl-(N-acetylglucosamine)-L-alanyl-gamma-D-glutamyl-L-lysyl-D-alanyl-D-alanine + UDP in the cytoplasm. UDP-N-acetylglucosamine-N-acetylmuramyl-(pentapeptide)pyrophosphoryl-undecaprenol N-acetylglucosamine transferase (EC 2.4.1.227), encoded by g.3441.peg.866. MetaNetX MNXR55984.
- ATP + Ammonium + Undecaprenyl-diphospho-N-acetylmuramoyl-(N-acetylglucosamine)-L-alanyl-gamma-D-glutamyl-L-lysyl-D-alanyl-D-alanine → ADP + H+ + phosphate + Undecaprenyl-diphospho-N-acetylmuramoyl-(N-acetylglucosamine)-L-alanyl-D-isoglutaminyl-L-lysyl-D-alanyl-D-alanine in the cytoplasm. glutamine synthetase (uaaGgla) (EC 6.3.1.2), encoded by g.3441.peg.1585. MetaNetX MNXR83020.
- Farnesyl diphosphate + 8 Isopentenyl diphosphate → 8 Diphosphate + Undecaprenyl diphosphate in the cytoplasm. Undecaprenyl diphosphate synthase (EC 2.5.1.31), encoded by g.3441.peg.609. MetaNetX MNXR55990.

Subsystem: Cell wall biosynthesis